Lactococcus_lactis_subsp._lactis_Il1403_SEED_model (yw595/SEED): Nicotinate and nicotinamide metabolism
Organism: Lactococcus lactis subsp. lactis Il1403
7 reactions and 3 genes.
The model file names no subsystems; reactions are grouped by the subsystem or pathway that their identifiers have in BiGG, VMH, KEGG or MetaCyc, so a group may be only a fragment of its pathway.

1. ATP:NAD+ 2'-phosphotransferase, EC 2.7.1.23
   ATP + NAD ⇌ NADP + ADP  (cytosol)
   Genes: ppnK

2. ATP:nicotinamide-nucleotide adenylyltransferase, EC 2.7.7.18
   ATP + Nicotinamide ribonucleotide ⇌ NAD + PPi  (cytosol)
   Genes: peg.1131

3. ATP:nicotinamide-nucleotide adenylyltransferase, EC 2.7.7.18
   ATP + Nicotinate ribonucleotide ⇌ PPi + Deamido-NAD  (cytosol)
   Genes: peg.1131

4. Deamido-NAD+:L-glutamine amido-ligase (AMP-forming), EC 6.3.5.1
   H2O + ATP + L-Glutamine + Deamido-NAD → NAD + PPi + AMP + L-Glutamate  (cytosol)
   Genes: peg.1134

5. NADP phosphatase, EC 3.1.3.-
   H2O + NADP → NAD + Phosphate + H+  (cytosol)
   Genes: unknown gene

6. Nicotinamide amidohydrolase, EC 3.5.1.19, 3.5.1.4
   H2O + Nicotinamide → NH3 + Niacin  (cytosol)
   Genes: unknown gene

7. Nicotinate D-ribonucleotide:pyrophosphate phosphoribosyltransferase, EC 2.4.2.11
   PPi + Nicotinate ribonucleotide ⇌ H+ + PRPP + Niacin  (cytosol)
   Genes: unknown gene

Genes: peg.1134, ppnK, peg.1131